One subsystem of Lactobacillus plantarum strain RI-123 (Tjmoutinho/Lactobacillus), a genome-scale metabolic model of Lactiplantibacillus plantarum: 9 reactions and 20 genes.
The model file names no subsystems; reactions are grouped by the subsystem or pathway that their identifiers have in BiGG, VMH, KEGG or MetaCyc, so a group may be only a fragment of its pathway.

- 2 Cytochrome c3+ + D-Lactate <=> Pyruvate + 2 H+ + 2 Cytochrome c2+ in the cytosol. (R)-Lactate:ferricytochrome-c 2-oxidoreductase (EC 1.1.2.4), encoded by 1590_._368_._peg_._1480 or 1590_._368_._peg_._180.
- O2 + Phosphate + Pyruvate + H+ => CO2 + H2O2 + Acetylphosphate in the cytosol. Pyruvate:oxygen 2-oxidoreductase (phosphorylating) (EC 1.2.3.3), encoded by 1590_._368_._peg_._160 or 1590_._368_._peg_._1600 or 1590_._368_._peg_._1602 or 1590_._368_._peg_._162 or 1590_._368_._peg_._758.
- H2O + ATP + Pyruvate => Phosphate + AMP + Phosphoenolpyruvate + 3 H+ in the cytosol. ATP:pyruvate,water phosphotransferase (EC 2.7.9.2), encoded by 1590_._368_._peg_._3077.
- NAD + D-Lactate <=> NADH + Pyruvate + H+ in the cytosol. (R)-Lactate:NAD+ oxidoreductase (EC 1.1.1.28), encoded by (1590_._368_._peg_._1480 or 1590_._368_._peg_._180) or (1590_._368_._peg_._1480 or 1590_._368_._peg_._180).
- 2 Cytochrome c3+ + L-Lactate <=> Pyruvate + 2 H+ + 2 Cytochrome c2+ in the cytosol. (S)-Lactate:ferricytochrome-c 2-oxidoreductase (EC 1.1.2.3), encoded by 1590_._368_._peg_._1185 or 1590_._368_._peg_._2309 or 1590_._368_._peg_._3091 or 1590_._368_._peg_._3242 or 1590_._368_._peg_._601.
- Acetyl-CoA + Formate <=> CoA + Pyruvate in the cytosol. Acetyl-CoA:formate C-acetyltransferase (EC 2.3.1.54), encoded by (1590_._368_._peg_._2209 or 1590_._368_._peg_._3009) or (1590_._368_._peg_._2207 or 1590_._368_._peg_._3008).
- Oxaloacetate + H+ => CO2 + Pyruvate in the cytosol. oxaloacetate carboxy-lyase (pyruvate-forming) (EC 1.1.1.38, 1.1.1.40, 4.1.1.112), encoded by 1590_._368_._peg_._440.
- NAD + L-Malate => NADH + CO2 + Pyruvate in the cytosol. (S)-malate:NAD+ oxidoreductase (decarboxylating) (EC 1.1.1.38, 1.1.1.39), encoded by 1590_._368_._peg_._1944.
- NADP + L-Malate => NADPH + CO2 + Pyruvate in the cytosol. (S)-Malate:NADP+ oxidoreductase(oxaloacetate-decarboxylating) (EC 1.1.1.40), encoded by 1590_._368_._peg_._604.

Genes: 1590_._368_._peg_._160, 1590_._368_._peg_._1600, 1590_._368_._peg_._1602, 1590_._368_._peg_._162, 1590_._368_._peg_._758, 1590_._368_._peg_._1480, 1590_._368_._peg_._180, 1590_._368_._peg_._3077, 1590_._368_._peg_._440, 1590_._368_._peg_._1185, 1590_._368_._peg_._2309, 1590_._368_._peg_._3091, 1590_._368_._peg_._3242, 1590_._368_._peg_._601, 1590_._368_._peg_._1944, 1590_._368_._peg_._604, 1590_._368_._peg_._2209, 1590_._368_._peg_._3009, 1590_._368_._peg_._2207, 1590_._368_._peg_._3008

Subsystem: Pyruvate metabolism